Metabolism of xenobiotics by cytochrome P450 in Chryseobacterium gallinarum
Subsystem of 1324352.13 (emmamglass/ProbioticsAndWomensHealth), a genome-scale metabolic model of Chryseobacterium gallinarum. It holds 29 reactions and 7 genes.
The model file names no subsystems; reactions are grouped by the subsystem or pathway that their identifiers have in BiGG, VMH, KEGG or MetaCyc, so a group may be only a fragment of its pathway.
The model names genes by KEGG entries, such as cjt:EG359_19690. These are probably homologs, not this organism's own genes.

1. Trichloroethanol:NAD+ oxidoreductase, EC 1.1.1.1
   Chloral hydrate + NADH + H+ ⇌ Trichloroethanol + H2O + NAD  (cytosol)
   Genes: cjt:EG359_19690 or msal:DSM43276_04508 or pek:FFJ24_016215 or bcf:bcf_17305

2. glutathione-S-transferase, EC 2.5.1.18
   2,3-Epoxyaflatoxin B1 + GSH ⇌ Aflatoxin B1exo-8,9-epoxide-GSH  (cytosol)
   Genes: hsi:BOX17_13615

3. 1,1-Dichloroethylene-Epoxide:Glutathione S-(Chloroepoxyethyl)Transferase [2-(S-Glutathionyl)Acetyl-Chloride-Forming], EC 2.5.1.18
   2,2-Dichlorooxirane + GSH ⇌ 2-(S-Glutathionyl)acetyl chloride + Cl- + H+  (cytosol)
   Genes: hsi:BOX17_13615

4. Trichloroethene:Glutathione S-(1,2-Dichlorovinyl)Transferase, EC 2.5.1.18
   TCE + GSH ⇌ DCVG + H+ + Cl-  (cytosol)
   Genes: hsi:BOX17_13615

5. 2-(S-Glutathionyl)Acetyl-Chloride:Glutathione 2-(S-Glutathionyl)Acetyltransferase, EC 2.5.1.18
   GSH + 2-(S-Glutathionyl)acetyl chloride ⇌ 2-(S-Glutathionyl)acetyl glutathione + H+ + Cl-  (cytosol)
   Genes: hsi:BOX17_13615

6. Chloroacetyl-Chloride:Glutathione S-Chloroacetyltransferase, EC 2.5.1.18
   Chloroacetyl chloride + GSH ⇌ S-(2-Chloroacetyl)glutathione + H+ + Cl-  (cytosol)
   Genes: hsi:BOX17_13615

7. 1-Nitro-5-Hydroxy-6-Glutathionyl-5,6-Dihydronaphthalene Glutathione-Lyase (Epoxide-Forming), EC 2.5.1.18
   1-Nitronaphthalene-5,6-oxide + GSH ⇌ 1-Nitro-5-hydroxy-6-glutathionyl-5,6-dihydronaphthalene  (cytosol)
   Genes: hsi:BOX17_13615

8. 1-Nitro-7-Hydroxy-8-Glutathionyl-7,8-Dihydronaphthalene Glutathione-Lyase (Epoxide-Forming), EC 2.5.1.18
   1-Nitronaphthalene-7,8-oxide + GSH ⇌ 1-Nitro-7-hydroxy-8-glutathionyl-7,8-dihydronaphthalene  (cytosol)
   Genes: hsi:BOX17_13615

9. 2,3-Dihydro-2-S-Glutathionyl-3-Hydroxy Bromobenzene Glutathione-Lyase (Epoxide-Forming), EC 2.5.1.18
   Bromobenzene-2,3-oxide + GSH ⇌ 2,3-Dihydro-2-S-glutathionyl-3-hydroxy bromobenzene  (cytosol)
   Genes: hsi:BOX17_13615

10. (1S)-Hydroxy-(2S)-Glutathionyl-1,2-Dihydronaphthalene Glutathione-Lyase (Epoxide-Forming), EC 2.5.1.18
   (1S,2R)-Naphthalene epoxide + GSH ⇌ (1S)-Hydroxy-(2S)-glutathionyl-1,2-dihydronaphthalene  (cytosol)
   Genes: hsi:BOX17_13615

11. S-(2,2-Dichloro-1-Hydroxy)Ethyl-Glutathione 2,2-Dichloroacetaldehyde-Lyase (Glutathione-Forming), EC 2.5.1.18
   2,2-Dichloroacetaldehyde + GSH ⇌ S-(2,2-Dichloro-1-hydroxy)ethyl glutathione  (cytosol)
   Genes: hsi:BOX17_13615

12. 4,5-Dihydro-4-Hydroxy-5-S-Glutathionyl-Benzo[A]Pyrene Glutathione-Lyase (Epoxide-Forming), EC 2.5.1.18
   Benzo[a]pyrene-4,5-oxide + GSH ⇌ 4,5-Dihydro-4-hydroxy-5-S-glutathionyl-benzo[a]pyrene  (cytosol)
   Genes: hsi:BOX17_13615

13. 2-Bromoacetaldehyde:Glutathione S-(Formylmethyl)Transferase, EC 2.5.1.18
   2-Bromoacetaldehyde + GSH ⇌ HBr + S-(Formylmethyl)glutathione + H+  (cytosol)
   Genes: hsi:BOX17_13615

14. 1,2-Dibromoethane:Glutathione Ethylenetransferase, EC 2.5.1.18
   1,2-Dibromoethane + GSH ⇌ Glutathione episulfonium ion + H+ + 2 HBr  (cytosol)
   Genes: hsi:BOX17_13615

15. (1R)-Glutathionyl-(2R)-Hydroxy-1,2-Dihydronaphthalene Glutathione-Lyase (Epoxide-Forming), EC 2.5.1.18
   GSH + (1S,2R)-Naphthalene epoxide ⇌ (1R)-Glutathionyl-(2R)-hydroxy-1,2-dihydronaphthalene  (cytosol)
   Genes: hsi:BOX17_13615

16. 3,4-Dihydro-3-Hydroxy-4-S-Glutathionyl Bromobenzene Glutathione-Lyase (Epoxide-Forming), EC 2.5.1.18
   Bromobenzene-3,4-oxide + GSH ⇌ 3,4-Dihydro-3-hydroxy-4-S-glutathionyl bromobenzene  (cytosol)
   Genes: hsi:BOX17_13615

17. 1-Nitro-5-Glutathionyl-6-Hydroxy-5,6-Dihydronaphthalene Glutathione-Lyase (Epoxide-Forming), EC 2.5.1.18
   GSH + 1-Nitronaphthalene-5,6-oxide ⇌ 1-Nitro-5-glutathionyl-6-hydroxy-5,6-dihydronaphthalene  (cytosol)
   Genes: hsi:BOX17_13615

18. (1R)-Hydroxy-(2R)-Glutathionyl-1,2-Dihydronaphthalene Glutathione-Lyase (Epoxide-Forming), EC 2.5.1.18
   (1R,2S)-Naphthalene epoxide + GSH ⇌ (1R)-Hydroxy-(2R)-glutathionyl-1,2-dihydronaphthalene  (cytosol)
   Genes: hsi:BOX17_13615

19. 1-Nitro-7-Glutathionyl-8-Hydroxy-7,8-Dihydronaphthalene Glutathione-Lyase (Epoxide-Forming), EC 2.5.1.18
   GSH + 1-Nitronaphthalene-7,8-oxide ⇌ 1-Nitro-7-glutathionyl-8-hydroxy-7,8-dihydronaphthalene  (cytosol)
   Genes: hsi:BOX17_13615

20. bromobenzene-3,4-oxide hydrolase, EC 3.3.2.9
   H2O + Bromobenzene-3,4-oxide ⇌ Bromobenzene-3,4-dihydrodiol  (cytosol)
   Genes: fal:FRAAL1691 or fal:FRAAL3740

21. (1R,2S)-naphthalene 1,2-oxide hydrolase, EC 3.3.2.9
   H2O + (1R,2S)-Naphthalene epoxide ⇌ trans-1,2-Dihydronaphthalene-1,2-diol  (cytosol)
   Genes: fal:FRAAL1691 or fal:FRAAL3740

22. epoxide hydrolase, EC 3.3.2.9
   H2O + 2,3-Epoxyaflatoxin B1 ⇌ Aflatoxin B1 diol  (cytosol)
   Genes: fal:FRAAL1691 or fal:FRAAL3740

23. microsomal epoxide hydrolase, EC 3.3.2.9
   1a,11b-Dihydro-4,9-dimethylbenz[a]anthra[3,4-b]oxirene + H2O ⇌ trans-3,4-Dihydro-3,4-dihydroxy-7,12-dimethylbenz[a]anthracene  (cytosol)
   Genes: fal:FRAAL1691 or fal:FRAAL3740

24. (1S,2R)-naphthalene 1,2-oxide hydrolase, EC 3.3.2.9
   H2O + (1S,2R)-Naphthalene epoxide ⇌ 1,2-Dihydronaphthalene-1,2-diol  (cytosol)
   Genes: fal:FRAAL1691 or fal:FRAAL3740

25. benzo[a]pyrene-7,8-oxide hydrolase, EC 3.3.2.9
   Benzo[a]pyrene-7,8-oxide + H2O ⇌ Benzo[a]pyrene-cis-7,8-dihydrodiol  (cytosol)
   Genes: fal:FRAAL1691 or fal:FRAAL3740

26. 7,8-dihydro-7-hydroxy-8-S-glutathionyl-benzo[a]pyrene hydrolase, EC 2.5.1.18
   Benzo[a]pyrene-cis-7,8-dihydrodiol + GSH ⇌ 7,8-Dihydro-7-hydroxy-8-S-glutathionyl-benzo[a]pyrene + H2O  (cytosol)
   Genes: hsi:BOX17_13615

27. 1-nitronaphthalene-5,6-oxide hydrolase, EC 3.3.2.9
   H2O + 1-Nitronaphthalene-5,6-oxide ⇌ 1,2-Dihydro-5-nitro-1,2-naphthalenediol  (cytosol)
   Genes: fal:FRAAL1691 or fal:FRAAL3740

28. microsomal epoxide hydrolase, EC 3.3.2.9
   7,12-Dimethylbenz[a]anthracene 5,6-oxide + H2O ⇌ trans-5,6-Dihydro-5,6-dihydroxy-7,12-dimethylbenz[a]anthracene  (cytosol)
   Genes: fal:FRAAL1691 or fal:FRAAL3740

29. bromobenzene-2,3-oxide hydrolase, EC 3.3.2.9
   H2O + Bromobenzene-2,3-oxide ⇌ Bromobenzene-2,3-dihydrodiol  (cytosol)
   Genes: fal:FRAAL1691 or fal:FRAAL3740